Fructose and mannose metabolism in Streptococcus pneumoniae GA47688
Subsystem of AGORA2 Streptococcus pneumoniae GA47688, a genome-scale metabolic model of Streptococcus pneumoniae GA47688, version 2.01. It holds 7 reactions and 7 genes.

1. D-Fructose 1-Phosphate D-Glyceraldehyde-3-Phosphate-Lyase, EC 4.1.2.13
   D-Fructose 1-phosphate ⇌ Dihydroxyacetone phosphate + D-Glyceraldehyde  (cytosol)
   Genes: SPAR103_RS08140

2. L-fuculose 1-phosphate aldolase, EC 4.1.2.17
   L-Fuculose 1-phosphate ⇌ Dihydroxyacetone phosphate + (S)-lactaldehyde  (cytosol)
   Genes: SPAR103_RS13375

3. L-fucose isomerase, EC 5.3.1.25
   L-fucose ⇌ L-fuculose  (cytosol)
   Genes: SPAR103_RS13345

4. L-fuculokinase, EC 2.7.1.51
   ATP + L-fuculose → ADP + L-Fuculose 1-phosphate + H+  (cytosol)
   Genes: SPAR103_RS13380

5. Hexokinase (D-Fructose:ATP), EC 2.7.1.1, 2.7.1.4
   ATP + D-Fructose → ADP + D-Fructose 6-phosphate + H+  (cytosol)
   Genes: SPAR103_RS10950

6. Mannose-6-Phosphate Isomerase, EC 5.3.1.8
   D-Mannose 6-phosphate ⇌ D-Fructose 6-phosphate  (cytosol)
   Genes: SPAR103_RS07575

7. Alpha-galactosidase (EC 3.2.1.22)
   H2O + mannotriose (beta-1,4) ⇌ D-Galactose + Melibiose  (cytosol)
   Genes: SPAR103_RS11700